One subsystem of MAGs_co_1157 (ParkinsonLab/ChickenGIT_modeling), a genome-scale metabolic model of an organism or community that the file does not name: 3 reactions and 3 genes.

reaction | equation | compartment | EC | gene rule | PMID
L-Tryptophan:2-oxoglutarate aminotransferase | 2-Oxoglutarate + L-Tryptophan <=> L-Glutamate + Indolepyruvate | cytosol | 2.6.1.1, 2.6.1.57, 2.6.1.27 | MAGs_co_1157_fna2_97252_98349 or MAGs_co_1157_fna36_5161_4079 or MAGs_co_1157_fna5_56902_57975 | -
L-Phenylalanine:2-oxoglutarate aminotransferase | 2-Oxoglutarate + L-Phenylalanine <=> L-Glutamate + Phenylpyruvate | cytosol | 2.6.1.1, 2.6.1.57, 2.6.1.27 | MAGs_co_1157_fna2_97252_98349 or MAGs_co_1157_fna36_5161_4079 or MAGs_co_1157_fna5_56902_57975 | -
5-Hydroxy-L-tryptophan:2-oxoglutarate aminotransferase | 2-Oxoglutarate + 5-Hydroxy-L-tryptophan <=> L-Glutamate + 5-Hydroxyindolepyruvate | cytosol | 2.6.1.1, 2.6.1.57, 2.6.1.27 | MAGs_co_1157_fna2_97252_98349 or MAGs_co_1157_fna36_5161_4079 or MAGs_co_1157_fna5_56902_57975 | -

Genes: MAGs_co_1157_fna2_97252_98349, MAGs_co_1157_fna36_5161_4079, MAGs_co_1157_fna5_56902_57975

Subsystem: L-phenylalanine degradation VI (Stickland reaction)